EMBL GEMs Collinsella ihuae GD8: Central Metabolism
Organism: Collinsella ihuae GD8
3 reactions and 2 genes.
The model file names no subsystems; reactions are grouped by the subsystem or pathway that their identifiers have in BiGG, VMH, KEGG or MetaCyc, so a group may be only a fragment of its pathway.

1. Isobutyryl-CoA mutase (IBTMr), EC 5.4.99.13
   Butanoyl-CoA <=> Isobutyryl-CoA  (cytosol)

2. Inositol 2-dehydrogenase (INS2D), EC 1.1.1.18
   Myo-Inositol + NAD+ => H+ + NADH + 2-Inosose  (cytosol)
   Genes: WP_066832332.1

3. Pyruvate,phosphate dikinase. (PPDK), EC 2.7.9.1
   ATP + Phosphate + Pyruvate => AMP + H+ + Phosphoenolpyruvate + Diphosphate  (cytosol)
   Genes: WP_066832175.1

Genes: WP_066832332.1, WP_066832175.1